S59_minglc_871_04-11-2021 (andreas-wagner-uzh/community-assembly-2022): Thiamine metabolism
Organism: an organism or community that the file does not name
5 reactions.
The model file names no subsystems; reactions are grouped by the subsystem or pathway that their identifiers have in BiGG, VMH, KEGG or MetaCyc, so a group may be only a fragment of its pathway.

reaction | equation | compartment | EC | gene rule | PMID
thiamin phosphatase, extracellular | H2O + thmmp -> Phosphate + thm | cytosol | - | - | -
ATP:thiamin pyrophosphotransferase | ATP + thm -> AMP + TPP | cytosol | - | - | -
glycine oxidase | Glycine -> 2 H+ + dhgly | cytosol | - | - | -
Thiamin:oxygen 5-oxidoreductase | H2O + O2 + Thiamine aldehyde -> H2O2 + Thiamin acetic acid | cytosol | - | - | -
1-Deoxy-D-xylulose-5-phosphate pyruvate-lyase (carboxylating) | Pyruvate + Glyceraldehyde3-phosphate -> CO2 + dxyl5p | cytosol | - | - | -